KBase model GCF_000307165.1: One carbon pool by folate
Organism: Amphibacillus xylanus NBRC 15112
8 reactions and 5 genes.
The model file names no subsystems; reactions are grouped by the subsystem or pathway that their identifiers have in BiGG, VMH, KEGG or MetaCyc, so a group may be only a fragment of its pathway.

- NADP + 5-Methyltetrahydrofolate <=> NADPH + H+ + 5-10-Methylenetetrahydrofolate in the cytosol. 5-methyltetrahydrofolate:NADP+ oxidoreductase (EC 1.5.1.20), encoded by AXY_RS04325.
- NADP + 5-10-Methylenetetrahydrofolate <=> NADPH + 5-10-Methenyltetrahydrofolate in the cytosol. 5,10-methylenetetrahydrofolate:NADP+ oxidoreductase (EC 1.5.1.5), encoded by AXY_RS06070.
- H2O + 5-10-Methenyltetrahydrofolate <=> H+ + 10-Formyltetrahydrofolate in the cytosol. 5,10-Methenyltetrahydrofolate 5-hydrolase(decyclizing) (EC 3.5.4.9), encoded by AXY_RS10960 or AXY_RS06070.
- ATP + Formate + Tetrahydrofolate <=> ADP + Phosphate + 10-Formyltetrahydrofolate in the cytosol. Formate:tetrahydrofolate ligase (ADP-forming) (EC 6.3.4.3), encoded by AXY_RS10960.
- NAD + 5-Methyltetrahydrofolate <=> NADH + H+ + 5-10-Methylenetetrahydrofolate in the cytosol. 5-methyltetrahydrofolate:NAD+ oxidoreductase (EC 1.5.1.20), encoded by AXY_RS04325.
- ATP + 5-Formyltetrahydrofolate => ADP + Phosphate + 5-10-Methenyltetrahydrofolate in the cytosol. 5-Formyltetrahydrofolate cyclo-ligase (ADP-forming) (EC 6.3.3.2), encoded by AXY_RS05895.
- NADP + Tetrahydrofolate <=> NADPH + H+ + Dihydrofolate in the cytosol. 5,6,7,8-Tetrahydrofolate:NADP+ oxidoreductase (EC 1.5.1.3), encoded by AXY_RS06600.
- NADP + Dihydrofolate <=> NADPH + H+ + Folate in the cytosol. Dihydrofolate:NADP+ oxidoreductase (EC 1.5.1.3), encoded by AXY_RS06600.

Genes: AXY_RS04325, AXY_RS06070, AXY_RS10960, AXY_RS05895, AXY_RS06600